Purine catabolism in Lactobacillus casei casei BL23
Subsystem of AGORA 1.03 Lactobacillus casei casei BL23, a genome-scale metabolic model of Lactobacillus casei casei BL23. It holds 12 reactions and 8 genes.

1. 5aizc decarboxylase
   5-amino-1-(5-phospho-D-ribosyl)imidazole-4-carboxylate + H+ → 5-amino-1-(5-phospho-D-ribosyl)imidazole + CO2  (cytosol)
   Genes: 543734.4.peg.1201 or (543734.4.peg.1877 and 543734.4.peg.1878)

2. Adenosine Deaminase, EC 3.5.4.4
   Adenosine + H2O + H+ → Inosine + Ammonium  (cytosol)
   Genes: 543734.4.peg.2275

3. Purine-Nucleoside Phosphorylase (Inosine), EC 2.4.2.1, 2.4.2.15
   Inosine + phosphate ⇌ Hypoxanthine + alpha-D-Ribose 1-phosphate  (cytosol)
   Genes: 543734.4.peg.260

4. Purine-Nucleoside Phosphorylase (Deoxyinosine), EC 2.4.2.1, 2.4.2.4
   Deoxyinosine + phosphate ⇌ 2-Deoxy-D-ribose 1-phosphate + Hypoxanthine  (cytosol)
   Genes: 543734.4.peg.260

5. Purine-Nucleoside Phosphorylase (Deoxyadenosine), EC 2.4.2.1
   2-deoxyadenosine + phosphate ⇌ 2-Deoxy-D-ribose 1-phosphate + Adenine  (cytosol)
   Genes: 543734.4.peg.260

6. Purine-Nucleoside Phosphorylase (Deoxyguanosine), EC 2.4.2.1, 2.4.2.4
   Deoxyguanosine + phosphate ⇌ 2-Deoxy-D-ribose 1-phosphate + Guanine  (cytosol)
   Genes: 543734.4.peg.260

7. Purine-Nucleoside Phosphorylase (Guanosine), EC 2.4.2.1, 2.4.2.15
   Guanosine + phosphate ⇌ Guanine + alpha-D-Ribose 1-phosphate  (cytosol)
   Genes: 543734.4.peg.260

8. adenosine hydrolase, EC 3.2.2.1, 3.2.2.7, 3.2.2.8
   Adenosine + H2O → Adenine + D-ribose  (cytosol)
   Genes: 543734.4.peg.361

9. R06605 (unclear reaction, KEGG)
   5-Hydroxy-2-oxo-4-ureido-2,5-dihydro-1H-imidazole-5-carboxylate + H+ → (R)-Allantoin + CO2  (cytosol)

10. 2-oxo-4-hydroxy-4-carboxy-5-ureidoimidazoline decarboxylase
   5-Hydroxy-2-oxo-4-ureido-2,5-dihydro-1H-imidazole-5-carboxylate + H+ → Allantoin + CO2  (cytosol)

11. RE3352C
   5-Hydroxyisourate + H2O ⇌ Allantoin + CO2  (cytosol)

12. xanthine phosphoribosyltransferase, EC 2.4.2.22, 2.4.2.8
   5-Phospho-alpha-D-ribose 1-diphosphate + Xanthine → Diphosphate + Xanthosine 5-phosphate  (cytosol)
   Genes: 543734.4.peg.1199 or 543734.4.peg.2575

Genes: 543734.4.peg.1201, 543734.4.peg.1877, 543734.4.peg.1878, 543734.4.peg.2275, 543734.4.peg.361, 543734.4.peg.260, 543734.4.peg.1199, 543734.4.peg.2575